acrylate degradation in an organism or community that the file does not name
Subsystem of Caccovivens_sp944383685_corn_gapFilled_adapted (ParkinsonLab/Chicken_microbiome), a genome-scale metabolic model of an organism or community that the file does not name. It holds 3 reactions and 1 gene.

- NAD + CoA + 3-Oxopropanoate => NADH + Acetyl-CoA + CO2 in the cytosol. 3-Oxopropanoate:NAD+ oxidoreductase (decarboxylating, CoA-acetylating) (EC 1.2.1.18), encoded by k141_49_1966_542. KEGG R00705; MetaNetX MNXR101665.
- CoA + NADP + 3-Oxopropanoate => Acetyl-CoA + NADPH + CO2 in the cytosol. 3-Oxopropanoate:NADP+ oxidoreductase (decarboxylating, CoA-acetylating) (EC 1.2.1.18), encoded by k141_49_1966_542. KEGG R00706; MetaNetX MNXR106650.
- CoA + NADP + 3-Oxopropanoate <=> H+ + NADPH + Malonyl-CoA in the cytosol. 3-oxopropanoate:NADP+ oxidoreductase (CoA-malonylating) (EC 1.2.1.18), encoded by k141_49_1966_542. KEGG R00740; MetaNetX MNXR106663.